SRR9220388.asm1 (Gibbons-Lab/2021_microbiome_course_data): Alternate Carbon source
Organism: an organism or community that the file does not name
3 reactions and 5 genes.
The model file names no subsystems; reactions are grouped by the subsystem or pathway that their identifiers have in BiGG, VMH, KEGG or MetaCyc, so a group may be only a fragment of its pathway.

reaction | equation | compartment | EC | gene rule | PMID
GALAMPTSpp: D Galactosamine transport via PEPPyr  periplasm | D Galactosamine C6H13NO5 [periplasm] + Phosphoenolpyruvate [cytosol] → D Galactosamine 6 phosphate C6H14NO8P [cytosol] + Pyruvate [cytosol] | several | - | k141_2889_168 and k141_2889_173 and k141_2889_174 | -
GALAM6PISO: N Acetyl D Galactosamine 6 phosphate isomerase | D Galactosamine 6 phosphate C6H14NO8P + H2O → Ammonium + D-Tagatose 6-phosphate | cytosol | 5.3.1.- | k141_2889_175 | -
RAFHpp: Raffinose hydrolase | H2O + Raffinose → D-Fructose + Melibiose | periplasm | 3.2.1.26 | k141_786_99 | -

Genes: k141_2889_175, k141_2889_168, k141_2889_173, k141_2889_174, k141_786_99